exchange in an organism or community that the file does not name
Subsystem of Model Exported from COBRA Toolbox (emilpaulitz/PCM), a genome-scale metabolic model of an organism or community that the file does not name. It holds 21 reactions.

1. C00026[c]_EX (Exch_C00026[c])
   <-> alpha-Ketoglutarate, 2-Oxoglutarate [cytosol] + 5 constraint for import of oxaloacetate wrt carbon balance [chloroplast]

2. C00022[c]_EX (Exch_C00022[c])
   Pyruvate [cytosol] + 3 constraint for import of oxaloacetate wrt carbon balance [chloroplast] ->

Boundary reactions, cytosol, leaves the system: Adenosine 5-triphosphate; Adenosine 5-diphosphate; Glucose; Oxaloacetate; Phosphoenolpyruvate; Dihydroxyacetone phosphate; Glyceraldehyde 3-phosphate; Malate; 3-Phosphoglycerate; D-Ribulose 5-phosphate; Maltose; D-Xylulose 5-phosphate; D-Erythrose 4-phosphate; gamma-L-Glutamyl-L-cysteine.

Boundary reactions, cytosol, both ways: 5,6,7,8-Tetrahydrofolate; Glycolate; D-glycerate; Ammonia; Orthophosphate.